One subsystem of StdEciJO1366 (JBEI/edd), a genome-scale metabolic model of an organism or community that the file does not name: 50 reactions and 1 gene.
The model file names no subsystems; reactions are grouped by the subsystem or pathway that their identifiers have in BiGG, VMH, KEGG or MetaCyc, so a group may be only a fragment of its pathway.

1. ATP synthase (four protons for one ATP), EC 3.6.3.14
   ADP [cytosol] + Phosphate [cytosol] + 4 H+ [periplasm] <-> ATP [cytosol] + 3 H+ [cytosol] + H2O [cytosol]
   Genes: N.A.

2. Gamma-butyrobetainyl-CoA: carnitine CoA transferase, EC 2.8.3.21
   gamma-butyrobetainyl-CoA + L-Carnitine <-> L-Carnitinyl-CoA + gamma-butyrobetaine  (cytosol)
   Genes: N.A.

3. Carnitine-CoA racemase, EC 5.1.1
   L-Carnitinyl-CoA <-> D-carnitinyl-CoA  (cytosol)
   Genes: N.A.

4. Crotonobetainyl-CoA: carnitine CoA transferase, EC 2.8.3.21
   L-Carnitine + crotonobetainyl-CoA <-> L-Carnitinyl-CoA + crotonobetaine  (cytosol)
   Genes: N.A.

5. Carnityl-CoA dehydratse, EC 4.2.1.149
   L-Carnitinyl-CoA <-> crotonobetainyl-CoA + H2O  (cytosol)
   Genes: N.A.

6. Crotonobetaine-CoA Ligase
   ATP + CoA + crotonobetaine -> ADP + crotonobetainyl-CoA + Phosphate  (cytosol)
   Genes: N.A.

7. Carnitine-CoA Ligase
   ATP + CoA + L-Carnitine -> ADP + L-Carnitinyl-CoA + Phosphate  (cytosol)
   Genes: N.A.

8. D-Carnitine-CoA Ligase
   ATP + CoA + D-Carnitine -> ADP + D-carnitinyl-CoA + Phosphate  (cytosol)
   Genes: N.A.

9. Cytochrome oxidase bd (ubiquinol-8: 2 protons)
   2 H+ [cytosol] + 0.5 O2 [cytosol] + Ubiquinol-8 [cytosol] -> H2O [cytosol] + Ubiquinone-8 [cytosol] + 2 H+ [periplasm]
   Genes: N.A.

10. Cytochrome oxidase bo3 (ubiquinol-8: 4 protons)
   4 H+ [cytosol] + 0.5 O2 [cytosol] + Ubiquinol-8 [cytosol] -> H2O [cytosol] + Ubiquinone-8 [cytosol] + 4 H+ [periplasm]
   Genes: N.A.

11. Formate dehydrogenase (quinone-8)
   2 H+ [cytosol] + Ubiquinone-8 [cytosol] + Formate [periplasm] -> Ubiquinol-8 [cytosol] + CO2 [periplasm] + H+ [periplasm]
   Genes: N.A.

12. Glycerol-3-phosphate dehydrogenase (ubiquinone-8)
   Glycerol 3-phosphate + Ubiquinone-8 -> Dihydroxyacetone phosphate + Ubiquinol-8  (cytosol)
   Genes: N.A.

13. Glucose dehydrogenase (ubiquinone-8 as acceptor)
   Ubiquinone-8 [cytosol] + D-Glucose [periplasm] + H2O [periplasm] -> Ubiquinol-8 [cytosol] + D-Gluconate [periplasm] + H+ [periplasm]
   Genes: N.A.

14. Hydrogenase (ubiquinone-8: 2 protons)
   2 H+ [cytosol] + H2 [cytosol] + Ubiquinone-8 [cytosol] -> Ubiquinol-8 [cytosol] + 2 H+ [periplasm]
   Genes: N.A.

15. D-lactate dehydrogenase
   D-Lactate + Ubiquinone-8 -> Pyruvate + Ubiquinol-8  (cytosol)
   Genes: N.A.

16. Pyruvate oxidase
   H2O + Pyruvate + Ubiquinone-8 -> Acetate + CO2 + Ubiquinol-8  (cytosol)
   Genes: N.A.

17. L-Lactate dehydrogenase (ubiquinone), EC 1.1.2.3
   L-Lactate + Ubiquinone-8 -> Pyruvate + Ubiquinol-8  (cytosol)
   Genes: N.A.

18. NADH dehydrogenase (ubiquinone-8 & 3 protons), EC 1.6.5.3
   4 H+ [cytosol] + NADH [cytosol] + Ubiquinone-8 [cytosol] -> NAD+ [cytosol] + Ubiquinol-8 [cytosol] + 3 H+ [periplasm]
   Genes: N.A.

19. NADH dehydrogenase (ubiquinone-8 )
   H+ + NADH + Ubiquinone-8 -> NAD+ + Ubiquinol-8  (cytosol)
   Genes: N.A.

20. NADPH Quinone Reductase (Ubiquinone-8)
   H+ + NADPH + Ubiquinone-8 -> NADP+ + Ubiquinol-8  (cytosol)
   Genes: N.A.

21. NAD transhydrogenase, EC 1.6.1.1, 1.6.1.2, 1.6.1.3
   NAD+ + NADPH -> NADH + NADP+  (cytosol)
   Genes: N.A.

22. Nitrate reductase (Ubiquinol-8)
   2 H+ [cytosol] + Nitrate [cytosol] + Ubiquinol-8 [cytosol] -> H2O [cytosol] + Nitrite [cytosol] + Ubiquinone-8 [cytosol] + 2 H+ [periplasm]
   Genes: N.A.

23. Nitrite Reductase (NADH), EC 1.7.1.15, 1.7.1.4
   5 H+ + 3 NADH + Nitrite -> 2 H2O + 3 NAD+ + Ammonium  (cytosol)
   Genes: N.A.

24. Quinol monooxygenase (Ubiquinol-8)
   2 O2 + Ubiquinol-8 -> 2 H+ + 2 Superoxide anion + Ubiquinone-8  (cytosol)
   Genes: N.A.

25. Succinate dehydrogenase (irreversible)
   Ubiquinone-8 + Succinate -> Fumarate + Ubiquinol-8  (cytosol)
   Genes: N.A.

26. NAD(P) transhydrogenase, EC 1.6.1.1
   NADH [cytosol] + NADP+ [cytosol] + 2 H+ [periplasm] -> 2 H+ [cytosol] + NAD+ [cytosol] + NADPH [cytosol]
   Genes: N.A.

27. Thioredoxin reductase (NADPH), EC 1.6.4.5, 1.8.1.9
   H+ + NADPH + Oxidized thioredoxin -> NADP+ + Reduced thioredoxin  (cytosol)
   Genes: N.A.

28. Cytochrome oxidase bd (menaquinol-8: 2 protons)
   2 H+ [cytosol] + Menaquinol 8 [cytosol] + 0.5 O2 [cytosol] -> H2O [cytosol] + Menaquinone 8 [cytosol] + 2 H+ [periplasm]
   Genes: N.A.

29. Formate Dehydrogenase (menaquinone-8)
   2 H+ [cytosol] + Menaquinone 8 [cytosol] + Formate [periplasm] -> Menaquinol 8 [cytosol] + CO2 [periplasm] + H+ [periplasm]
   Genes: N.A.

30. Dimethyl sulfoxide reductase (Menaquinol 8)
   Dimethyl sulfoxide + Menaquinol 8 -> Dimethyl sulfide + H2O + Menaquinone 8  (cytosol)
   Genes: N.A.

31. Glycerol-3-phosphate dehydrogenase (menaquinone-8)
   Glycerol 3-phosphate + Menaquinone 8 -> Dihydroxyacetone phosphate + Menaquinol 8  (cytosol)
   Genes: N.A.

32. Dimethyl sulfoxide reductase (Menaquinol 8)
   Menaquinol 8 [cytosol] + Dimethyl sulfoxide [periplasm] -> Menaquinone 8 [cytosol] + Dimethyl sulfide [periplasm] + H2O [periplasm]
   Genes: N.A.

33. Hydrogenase (menaquinone8: 2 protons)
   2 H+ [cytosol] + H2 [cytosol] + Menaquinone 8 [cytosol] -> Menaquinol 8 [cytosol] + 2 H+ [periplasm]
   Genes: N.A.

34. Nitrate reductase (Menaquinol-8)
   2 H+ [cytosol] + Menaquinol 8 [cytosol] + Nitrate [cytosol] -> H2O [cytosol] + Menaquinone 8 [cytosol] + Nitrite [cytosol] + 2 H+ [periplasm]
   Genes: N.A.

35. L-Lactate dehydrogenase (menaquinone), EC 1.1.2.3
   L-Lactate + Menaquinone 8 -> Menaquinol 8 + Pyruvate  (cytosol)
   Genes: N.A.

36. Quinol monooxygenase (menaquinol 8)
   Menaquinol 8 + 2 O2 -> 2 H+ + Menaquinone 8 + 2 Superoxide anion  (cytosol)
   Genes: N.A.

37. NADH dehydrogenase (menaquinone-8 & 0 protons)
   H+ + Menaquinone 8 + NADH -> Menaquinol 8 + NAD+  (cytosol)
   Genes: N.A.

38. Trimethylamine N-oxide reductase (menaquinol 8)
   H+ + Menaquinol 8 + Trimethylamine N-oxide -> H2O + Menaquinone 8 + trimethylamine  (cytosol)
   Genes: N.A.

39. NADH dehydrogenase (menaquinone-8 & 3 protons), EC 1.6.5.3
   4 H+ [cytosol] + Menaquinone 8 [cytosol] + NADH [cytosol] -> Menaquinol 8 [cytosol] + NAD+ [cytosol] + 3 H+ [periplasm]
   Genes: N.A.

40. Trimethylamine N-oxide reductase (menaquinol 8)
   Menaquinol 8 [cytosol] + H+ [periplasm] + Trimethylamine N-oxide [periplasm] -> Menaquinone 8 [cytosol] + H2O [periplasm] + trimethylamine [periplasm]
   Genes: N.A.

41. NADPH Quinone Reductase (Menaquinone-8)
   H+ + Menaquinone 8 + NADPH -> Menaquinol 8 + NADP+  (cytosol)
   Genes: N.A.

42. Dimethyl sulfoxide reductase (Demethylmenaquinol 8)
   2-Demethylmenaquinol 8 + Dimethyl sulfoxide -> 2-Demethylmenaquinone 8 + Dimethyl sulfide + H2O  (cytosol)
   Genes: N.A.

43. Glycerol-3-phosphate dehydrogenase (demethylmenaquinone-8), EC 1.1.99.5
   2-Demethylmenaquinone 8 + Glycerol 3-phosphate -> 2-Demethylmenaquinol 8 + Dihydroxyacetone phosphate  (cytosol)
   Genes: N.A.

44. Dimethyl sulfoxide reductase (Demethylmenaquinol 8)
   2-Demethylmenaquinol 8 [cytosol] + Dimethyl sulfoxide [periplasm] -> 2-Demethylmenaquinone 8 [cytosol] + Dimethyl sulfide [periplasm] + H2O [periplasm]
   Genes: N.A.

45. Hydrogenase (Demethylmenaquinone-8: 2 protons), EC 1.18.99.1
   2-Demethylmenaquinone 8 [cytosol] + 2 H+ [cytosol] + H2 [cytosol] -> 2-Demethylmenaquinol 8 [cytosol] + 2 H+ [periplasm]
   Genes: N.A.

46. Trimethylamine N-oxide reductase (demethylmenaquinol 8)
   2-Demethylmenaquinol 8 + H+ + Trimethylamine N-oxide -> 2-Demethylmenaquinone 8 + H2O + trimethylamine  (cytosol)
   Genes: N.A.

47. NADH dehydrogenase (demethylmenaquinone-8 & 3 protons), EC 1.6.5.3
   2-Demethylmenaquinone 8 [cytosol] + 4 H+ [cytosol] + NADH [cytosol] -> 2-Demethylmenaquinol 8 [cytosol] + NAD+ [cytosol] + 3 H+ [periplasm]
   Genes: N.A.

48. Trimethylamine N-oxide reductase (demethylmenaquinol 8)
   2-Demethylmenaquinol 8 [cytosol] + H+ [periplasm] + Trimethylamine N-oxide [periplasm] -> 2-Demethylmenaquinone 8 [cytosol] + H2O [periplasm] + trimethylamine [periplasm]
   Genes: N.A.

49. NADH dehydrogenase (demethylmenaquinone-8 & 0 protons)
   2-Demethylmenaquinone 8 + H+ + NADH -> 2-Demethylmenaquinol 8 + NAD+  (cytosol)
   Genes: N.A.

50. NADPH Quinone Reductase (2-Demethylmenaquinone-8)
   2-Demethylmenaquinone 8 + H+ + NADPH -> 2-Demethylmenaquinol 8 + NADP+  (cytosol)
   Genes: N.A.

Subsystem: Oxidative Phosphorylation